EMBL GEMs Streptococcus salivarius NCTC 8618: Membrane Lipid Metabolism
Organism: Streptococcus salivarius NCTC 8618
6 reactions and 4 genes.
The model file names no subsystems; reactions are grouped by the subsystem or pathway that their identifiers have in BiGG, VMH, KEGG or MetaCyc, so a group may be only a fragment of its pathway.

1. Acetyl-CoA C-acetyltransferase, EC 2.3.1.9
   2 Acetyl-CoA <=> Acetoacetyl-CoA + CoA  (cytosol)

2. Acetyl-CoA carboxylase, EC 6.4.1.2
   Acetyl-CoA + ATP + Bicarbonate => ADP + H+ + Malonyl-CoA + Phosphate  (cytosol)

3. Malonyl-CoA-ACP transacylase, EC 2.3.1.86
   Acyl carrier protein + Malonyl-CoA <=> CoA + Malonyl-[acyl-carrier protein]  (cytosol)
   Genes: WP_022495983.1 or (WP_002885495.1 and WP_022495983.1)

4. Beta-ketoacyl-ACP synthase, EC 2.3.1.86
   Acetyl-ACP + H+ + Malonyl-[acyl-carrier protein] => Acyl carrier protein + Acetoacetyl-ACP + CO2  (cytosol)
   Genes: WP_022495982.1

5. Acetyl-CoA ACP transacylase, EC 2.3.1.86
   Acyl carrier protein + Acetyl-CoA <=> Acetyl-ACP + CoA  (cytosol)
   Genes: WP_002885495.1 and WP_038675351.1

6. Beta-ketoacyl-ACP synthase (2), EC 2.3.1.180
   Acetyl-CoA + H+ + Malonyl-[acyl-carrier protein] => Acetoacetyl-ACP + CO2 + CoA  (cytosol)
   Genes: WP_038675351.1